TBepi2754Balanced (celawson87/reverseEcology): Alanine biosynthesis|Leucine Biosynthesis|Isoleucine degradation|Aminotransferases:Aromatic Pathway and More, A work in progress|Pyruvate Alanine Serine Interconversions|Dehydrogenase complexes|Branched-Chain Amino Acid Biosynthesis|Leucine Degradation and HMG-CoA Metabolism|Methionine Salvage|Branched chain amino acid degradation regulons|Valine degradation
Organism: an organism or community that the file does not name
3 reactions and 1 gene.

reaction | equation | compartment | EC | gene rule | PMID
rxn00806: L-Leucine:2-oxoglutarate aminotransferase | 2-Oxoglutarate + L-Leucine ⇌ L-Glutamate + 4MOP | cytoplasm | 2.6.1.42, 2.6.1.6, 2.6.1.67 | kb|g.236047.CDS.31 | -
rxn01575: L-Isoleucine:2-oxoglutarate aminotransferase | 2-Oxoglutarate + L-Isoleucine ⇌ L-Glutamate + 3MOP | cytoplasm | 2.6.1.42 | kb|g.236047.CDS.31 | -
rxn00903: L-Valine:2-oxoglutarate aminotransferase | L-Valine + 2-Oxoglutarate ⇌ 3-Methyl-2-oxobutanoate + L-Glutamate | cytoplasm | 2.6.1.42, 2.6.1.6 | kb|g.236047.CDS.31 | -